# Biotin metabolism - Streptococcus sp. KHUD_012
KEGG pathway stkd00780
Organism: Streptococcus sp. KHUD_012
Derived from the reference map by orthology, which does not show that the pathway is active here.
Only part of this genome's gene assignments is listed here.
Class: Metabolism > Metabolism of cofactors and vitamins

Reactions:
- Malonyl-[acp] methyl ester => 3-Ketoglutaryl-[acp] methyl ester. Malonyl-[acp] methyl ester + Malonyl-[acyl-carrier protein] <=> 3-Ketoglutaryl-[acp] methyl ester + CO2 + Acyl-carrier protein (R10115, EC 2.3.1.179). Catalysed by 3-oxoacyl-[acyl-carrier-protein] synthase II: fabF (ABVF55_09035).
- Glutaryl-[acp] methyl ester => 3-Ketopimeloyl-[acp] methyl ester. Glutaryl-[acp] methyl ester + Malonyl-[acyl-carrier protein] <=> 3-Ketopimeloyl-[acp] methyl ester + CO2 + Acyl-carrier protein (R10119, EC 2.3.1.179). Catalysed by 3-oxoacyl-[acyl-carrier-protein] synthase II: fabF.
